Cardiolipin Biosynthesis CL(15:0/16:0/16:0/18:0) (SMP0097771, PW098794)

Organism: Drosophila melanogaster
Category: Metabolic

Description:
Cardiolipin (CL) is an important component of the inner mitochondrial membrane where it constitutes about 20% of the total lipid composition. It is essential for the optimal function of numerous enzymes that are involved in mitochondrial energy metabolism (Wikipedia). Cardiolipin biosynthesis occurs mainly in the mitochondria, but there also exists an alternative synthesis route for CDP-diacylglycerol that takes place in the endoplasmic reticulum. This second route may supplement this pathway. All membrane-localized enzymes are coloured dark green in the image. First, dihydroxyacetone phosphate (or glycerone phosphate) from glycolysis is used by the cytosolic enzyme glycerol-3-phosphate dehydrogenase [NAD(+)] to synthesize sn-glycerol 3-phosphate. Second, the mitochondrial outer membrane enzyme glycerol-3-phosphate acyltransferase esterifies an acyl-group to the sn-1 position of sn-glycerol 3-phosphate to form 1-acyl-sn-glycerol 3-phosphate (lysophosphatidic acid or LPA). Third, the enzyme 1-acyl-sn-glycerol-3-phosphate acyltransferase converts LPA into phosphatidic acid (PA or 1,2-diacyl-sn-glycerol 3-phosphate) by esterifying an acyl-group to the sn-2 position of the glycerol backbone. PA is then transferred to the inner mitochondrial membrane to continue cardiolipin synthesis. Fourth, magnesium-dependent phosphatidate cytidylyltransferase catalyzes the conversion of PA into CDP-diacylglycerol. Fifth, CDP-diacylglycerol--glycerol-3-phosphate 3-phosphatidyltransferase synthesizes phosphatidylglycerophosphate (PGP). Sixth, phosphatidylglycerophosphatase and protein-tyrosine phosphatase dephosphorylates PGP to form phosphatidylglycerol (PG). Last, cardiolipin synthase catalyzes the synthesis of cardiolipin by transferring a phosphatidyl group from a second CDP-diacylglycerol to PG. It requires a divalent metal cation cofactor.

Reactions:
1. NADH + Dihydroxyacetone phosphate + Hydrogen Ion => NAD + Glycerol 3-phosphate; catalysed by Glycerol-3-phosphate dehydrogenase [NAD(+)], cytoplasmic (Gpdh)
2. Pentadecanoyl-CoA + Glycerol 3-phosphate => Coenzyme A + LPA(15:0/0:0); catalysed by BcDNA.GH07066 (mino)
3. Palmityl-CoA + LPA(15:0/0:0) => Coenzyme A + PA(15:0/16:0); catalysed by 1-acyl-sn-glycerol-3-phosphate acyltransferase (Agpat1)
4. Transport: PA(15:0/16:0) [Mitochondrial Outer Membrane] => PA(15:0/16:0) [Mitochondrial Inner Membrane]
5. Cytidine triphosphate + PA(15:0/16:0) => CDP-DG(15:0/16:0) + Pyrophosphate; catalysed by Phosphatidate cytidylyltransferase (CdsA-RA); EC 2.7.7.41
6. CDP-DG(15:0/16:0) + Glycerol 3-phosphate => Cytidine monophosphate + PGP(15:0/16:0); catalysed by CDP-diacylglycerol--glycerol-3-phosphate 3-phosphatidyltransferase (PL D); EC 2.7.8.5
7. PGP(15:0/16:0) + Water => PG(15:0/16:0) + Phosphate; catalysed by Phosphatidylglycerophosphatase and protein-tyrosine phosphatase 1 (PTPMT1)
8. PG(15:0/16:0) + CDP-DG(16:0/18:0) => Cytidine monophosphate + CL(15:0/16:0/16:0/18:0); catalysed by Probable cardiolipin synthase (CMP-forming) (CLS)

Linked pathways:
Glycolysis via Dihydroxyacetone phosphate

Proteins:
Phosphatidate cytidylyltransferase (CdsA-RA, B6IDT4); BcDNA.GH07066 (mino, Q9Y137); 1-acyl-sn-glycerol-3-phosphate acyltransferase (Agpat1, Q9VYJ4); Glycerol-3-phosphate dehydrogenase [NAD(+)], cytoplasmic (Gpdh, Q9VML0); CDP-diacylglycerol--glycerol-3-phosphate 3-phosphatidyltransferase (PL D, Q9VE36); Phosphatidylglycerophosphatase and protein-tyrosine phosphatase 1 (PTPMT1, Q9VCI6); Probable cardiolipin synthase (CMP-forming) (CLS, Q9VBN4)

Metabolites:
CDP-DG(15:0/16:0); CDP-DG(16:0/18:0); CL(15:0/16:0/16:0/18:0); Coenzyme A; Cytidine monophosphate; Cytidine triphosphate; Dihydroxyacetone phosphate; Glycerol 3-phosphate; Hydrogen Ion; LPA(15:0/0:0); NAD; NADH; PA(15:0/16:0); PG(15:0/16:0); PGP(15:0/16:0); Palmityl-CoA; Pentadecanoyl-CoA; Phosphate; Pyrophosphate; Water